sucrose biosynthesis II in Mitsuokella multacida DSM 20544
Subsystem of Generated by homology with MetaCyc database (JunGeng/Microbiota-D3), a genome-scale metabolic model of Mitsuokella multacida DSM 20544. It holds 4 reactions and 7 genes.

- ATP + D-Glucose → ADP + D-glucose-6-phosphate + H+ in the system. glucokinase;alpha-D-glucopyranose 6-kinase;ATP:D-glucose 6-phosphotransferase;hexokinase (EC 2.7.1.1, 2.7.1.2), encoded by MITSMUL_RS04415 [WP_005840305.1] or MITSMUL_RS06745 [WP_005841164.1] or MITSMUL_RS08220 [WP_040636073.1].
- alpha-D-glucopyranose 1-phosphate ⇌ D-glucose-6-phosphate in the system. phosphoglucomutase;alpha-phosphoglucomutase (EC 5.4.2.2), encoded by MITSMUL_RS04505 [WP_005840330.1] or MITSMUL_RS05615 [WP_005840782.1].
- D-glucose-6-phosphate ⇌ beta-D-fructofuranose 6-phosphate in the system. phosphohexose isomerase;phosphoglucose isomerase;glucose-6-phosphate isomerase;Glucose-6-phosphate isomerase;glucose 6-phosphate isomerase (EC 5.3.1.9), encoded by MITSMUL_RS04510 [WP_005840332.1].
- alpha-D-glucopyranose 1-phosphate + H+ + UTP ⇌ UDP-alpha-D-glucose + diphosphate in the system. UTP-glucose-1-phosphate uridylyltransferase;UTP--glucose-1-phosphate uridylyltransferase;UDP-glucose pyrophosphorylase;UTPmdashglucose-1-phosphate uridylyltransferase;UTP:glucose-1-phosphate uridylyltransferase;UDP-galactose/glucose pyrophosphorylase;UDP-D-glucose pyrophosphorylase (EC 2.7.7.64, 2.7.7.9), encoded by galU [WP_005842211.1] or galU [WP_040635235.1]. PMID 16829585.